Lactobacillus fabifermentans T30PCM01 (Tjmoutinho/Lactobacillus): Sphingolipid metabolism
Organism: Lactiplantibacillus fabifermentans T30PCM01
5 reactions and 9 genes.
The model file names no subsystems; reactions are grouped by the subsystem or pathway that their identifiers have in BiGG, VMH, KEGG or MetaCyc, so a group may be only a fragment of its pathway.

1. beta-D-Galactosyl-1,4-beta-D-glucosylceramide galactohydrolase, EC 3.2.1.23
   H2O + LacCer <=> Galactose + Glucocerebroside  (cytosol)
   Genes: 1400520_._3_._peg_._2951 or 1400520_._3_._peg_._3122 or 1400520_._3_._peg_._461

2. beta-D-Galactosyl-1,4-beta-D-glucosylceramide galactohydrolase, EC 3.2.1.23
   H2O + LacCer <=> beta D-Galactose + Glucocerebroside  (cytosol)
   Genes: 1400520_._3_._peg_._2951 or 1400520_._3_._peg_._3122 or 1400520_._3_._peg_._461

3. Sphingomyelin cholinephosphohydrolase, EC 3.1.4.12
   H2O + Sphingomyelin <=> H+ + Ceramide + Phosphocholine  (cytosol)
   Genes: 1400520_._3_._peg_._2881

4. Acylneuraminyl hydrolase, EC 3.2.1.18
   Neu5Ac + Cerebroside <=> H2O + GM4  (cytosol)
   Genes: 1400520_._3_._peg_._155 or 1400520_._3_._peg_._2563 or 1400520_._3_._peg_._3185 or 1400520_._3_._peg_._3191

5. CDPcholine:sphingosine cholinephosphotransferase, EC 2.7.8.10
   CDPcholine + Sphingoid <=> CMP + H+ + Sphingosyl-phosphocholine  (cytosol)
   Genes: 1400520_._3_._peg_._1551